One subsystem of EMBL GEMs Anaerotignum lactatifermentans DSM 14214, a genome-scale metabolic model of Anaerotignum lactatifermentans DSM 14214: 5 reactions and 2 genes.
The model file names no subsystems; reactions are grouped by the subsystem or pathway that their identifiers have in BiGG, VMH, KEGG or MetaCyc, so a group may be only a fragment of its pathway.

1. 4 hydroxyphenylacetate 3 monooxygenase FADH2, EC 1.14.14.9
   Flavin adenine dinucleotide reduced + O2 + 4-Hydroxyphenylacetate → Flavin adenine dinucleotide oxidized + H2O + 3-4-Dihydroxyphenylacetate  (cytosol)

2. 3 4 dihydroxyphenylacetate 2 3 dioxygenase, EC 1.13.11.15
   O2 + 3-4-Dihydroxyphenylacetate → H+ + 2-Hydroxy-5-carboxymethylmuconate-Semialdehyde  (cytosol)

3. 4 carboxy 2 hydroxymuconate 6 semialdehyde dehydrogenase, EC 1.2.1.60
   H2O + Nicotinamide adenine dinucleotide + 2-Hydroxy-5-carboxymethylmuconate-Semialdehyde → 2 H+ + Nicotinamide adenine dinucleotide - reduced + 5-Carboxymethyl-2-hydroxymuconate  (cytosol)
   Genes: WP_072853576.1

4. 5 carboxymethyl 2 hydroxymuconate delta isomerase, EC 5.3.3.10
   5-Carboxymethyl-2-hydroxymuconate → 5-Carboxy-2-oxohept-3-enedioate  (cytosol)

5. 5 carboxy 2 oxohept 3 enedioate decarboxylation
   H+ + 5-Carboxy-2-oxohept-3-enedioate → CO2 + 2-Hydroxyhepta-2-4-dienedioate  (cytosol)
   Genes: INF29_RS13040 [WP_072848140_1]

Subsystem: 4 hydroxyphenylacetate catabolism